Ecoli2011-iJO1366 (ankueken/network_reduction_by_balanced_complexes): Exchange and demand reactions
Organism: an organism or community that the file does not name
59 reactions.

Boundary reactions, cytosol, leaves the system: P-Cresol; Oxamate.

Boundary reactions, extracellular space, leaves the system: (R)-Propane-1,2-diol; (S)-Propane-1,2-diol; 3-Hydroxypropanoate; 5-Dehydro-D-gluconate; 5-Methylthio-D-ribose; L-alanine-D-glutamate-meso-2,6-diaminoheptanedioate; L-alanine-D-glutamate-meso-2,6-diaminoheptanedioate-D-alanine; 4-Amino-4-deoxy-L-arabinose modified core oligosaccharide lipid A; O-Acetyl-L-serine; Agmatine; ala-D; ala-L; N-Acetyl-D-glucosamine(anhydrous)N-Acetylmuramic acid; arg-L; asn-L; asp-L; Core oligosaccharide lipid A; Core oligosaccharide lipid A diphosphate; cys-L; Dihydroxyacetone; (enterobacterial common antigen)x4 core oligosaccharide lipid A; Phosphoethanolamine KDO(2)-lipid (A); Enterochelin; Fe-enterobactin; Sn-Glycero-3-phosphoethanolamine; Glycerophosphoglycerol; glc-D; glu-L; D-Glyceraldehyde; (R)-Glycerate; his-L; hom-L; Hexanoate (n-C6:0); idon-L; ile-L; KDO(2)-lipid IV(A); lac-D; lac-L; leu-L; KDO(2)-lipid (A); Cold adapted KDO(2)-lipid (A); lys-L; mal-L; phe-L; pro-L; Quinate; ser-L; Selenite; thr-L; trp-L; Tungstate; tyr-L; val-L.

Boundary reactions, extracellular space, enters the system: glc-D; Selenite; Tungstate.

Boundary reactions, periplasm, leaves the system: Protoheme C34H30FeN4O4.